Cardiolipin Biosynthesis CL(18:1(9Z)/16:1(9Z)/20:4(5Z,8Z,11Z,14Z)/20:2(11Z,14Z)) (PW297418)

Organism: Mus musculus
Category: Metabolic
Propagated by homology from PW216044

Description:
Cardiolipin (CL) is an important component of the inner mitochondrial membrane where it constitutes about 20% of the total lipid composition. It is essential for the optimal function of numerous enzymes that are involved in mitochondrial energy metabolism (Wikipedia). Cardiolipin biosynthesis occurs mainly in the mitochondria, but there also exists an alternative synthesis route for CDP-diacylglycerol that takes place in the endoplasmic reticulum. This second route may supplement this pathway. All membrane-localized enzymes are coloured dark green in the image. First, dihydroxyacetone phosphate (or glycerone phosphate) from glycolysis is used by the cytosolic enzyme glycerol-3-phosphate dehydrogenase [NAD(+)] to synthesize sn-glycerol 3-phosphate. Second, the mitochondrial outer membrane enzyme glycerol-3-phosphate acyltransferase esterifies an acyl-group to the sn-1 position of sn-glycerol 3-phosphate to form 1-acyl-sn-glycerol 3-phosphate (lysophosphatidic acid or LPA). Third, the enzyme 1-acyl-sn-glycerol-3-phosphate acyltransferase converts LPA into phosphatidic acid (PA or 1,2-diacyl-sn-glycerol 3-phosphate) by esterifying an acyl-group to the sn-2 position of the glycerol backbone. PA is then transferred to the inner mitochondrial membrane to continue cardiolipin synthesis. Fourth, magnesium-dependent phosphatidate cytidylyltransferase catalyzes the conversion of PA into CDP-diacylglycerol. Fifth, CDP-diacylglycerol--glycerol-3-phosphate 3-phosphatidyltransferase synthesizes phosphatidylglycerophosphate (PGP). Sixth, phosphatidylglycerophosphatase and protein-tyrosine phosphatase dephosphorylates PGP to form phosphatidylglycerol (PG). Last, cardiolipin synthase catalyzes the synthesis of cardiolipin by transferring a phosphatidyl group from a second CDP-diacylglycerol to PG. It requires a divalent metal cation cofactor.

Reactions among these elements:
1. Dihydroxyacetone phosphate + NADH => Glycerol 3-phosphate + NAD; catalysed by Glycerol-3-phosphate dehydrogenase [NAD(+)], cytoplasmic (Gpd1)
2. Oleoyl-CoA + Glycerol 3-phosphate => Coenzyme A + LysoPA(18:1(9Z)/0:0); catalysed by Glycerol-3-phosphate acyltransferase (Gpam), glycerol-3-phosphate acyltransferase
3. LysoPA(18:1(9Z)/0:0) + Palmitoleyl-CoA => PA(18:1(9Z)/16:1(9Z)) + Coenzyme A; catalysed by 1-Acyl-sn-glycerol-3-phosphate acyltransferase epsilon (Agpat5)
4. Cytidine triphosphate + PA(18:1(9Z)/16:1(9Z)) => Pyrophosphate + CDP-DG(18:1(9Z)/16:1(9Z)); catalysed by Phosphatidate cytidylyltransferase 2 (Cds2)
5. CDP-DG(18:1(9Z)/16:1(9Z)) + Glycerol 3-phosphate => PGP(18:1(9Z)/16:1(9Z)) + Cytidine monophosphate; catalysed by CDP-diacylglycerol--glycerol-3-phosphate 3-phosphatidyltransferase, mitochondrial (Pgs1)

Proteins:
Glycerol-3-phosphate dehydrogenase [NAD(+)], cytoplasmic (Gpd1, P13707); Glycerol-3-phosphate dehydrogenase [NAD(+)], cytoplasmic (Gpd1, Q5DTS5); 1-Acyl-sn-glycerol-3-phosphate acyltransferase epsilon (Agpat5, Q9D1E8); 1-acyl-sn-glycerol-3-phosphate acyltransferase epsilon (Agpat5, Q8CGN6); Phosphatidate cytidylyltransferase 2 (Cds2, Q99L43); Phosphatidate cytidylyltransferase 2 (Cds2, Q6NSU1); CDP-diacylglycerol--glycerol-3-phosphate 3-phosphatidyltransferase, mitochondrial (Pgs1, Q8BHF7); CDP-diacylglycerol--glycerol-3-phosphate 3-phosphatidyltransferase, mitochondrial (Pgs1, Q8R4R7); Phosphatidylglycerophosphatase and protein-tyrosine phosphatase 1 (Ptpmt1, Q66GT5); Phosphatidylglycerophosphatase and protein-tyrosine phosphatase 1 (Ptpmt1, Q9D622); Glycerol-3-phosphate acyltransferase; Cardiolipin synthase

Genes in the diagram:
Gpam, Crls1

Metabolites:
CDP-DG(18:1(9Z)/16:1(9Z)); CDP-DG(20:4(5Z,8Z,11Z,14Z)/20:2(11Z,14Z)); Coenzyme A; Cytidine monophosphate; Cytidine triphosphate; Dihydroxyacetone phosphate; Glycerol 3-phosphate; Hydrogen Ion; LysoPA(18:1(9Z)/0:0); NAD; NADH; Oleoyl-CoA; PA(18:1(9Z)/16:1(9Z)); Palmitoleyl-CoA; PG(16:0/16:0); PGP(18:1(9Z)/16:1(9Z)); Phosphate; Pyrophosphate; Water